# Valine, leucine and isoleucine degradation - Rhodococcus sp. BH4
KEGG pathway rhbh00280
Organism: Rhodococcus sp. BH4 (Prokaryotes > Bacteria > Actinomycetota > Rhodococcus)
Derived from the reference map by orthology, which does not show that the pathway is active here.
Only part of this genome's gene assignments is listed here.
Class: Metabolism > Amino acid metabolism

[Propanoyl-CoA metabolism, propanoyl-CoA => succinyl-CoA (module M00741, complete in this genome)]
Step 1: Propanoyl-CoA => (S)-Methylmalonyl-CoA. ATP + Propanoyl-CoA + HCO3- <=> ADP + Orthophosphate + (S)-Methylmalonyl-CoA (R01859, EC 6.4.1.3). Catalysed by acetyl-CoA/propionyl-CoA/long-chain acyl-CoA carboxylase, biotin carboxylase, biotin carboxyl carrier protein: A0W34_10460; acetyl-CoA/propionyl-CoA carboxylase carboxyl transferase subunit: A0W34_17460.
Step 2: (S)-Methylmalonyl-CoA <=> (R)-Methylmalonyl-CoA. (R)-Methylmalonyl-CoA <=> (S)-Methylmalonyl-CoA (R02765, EC 5.1.99.1). Catalysed by methylmalonyl-CoA/ethylmalonyl-CoA epimerase: A0W34_18575.
Step 3: (R)-Methylmalonyl-CoA <=> Succinyl-CoA (R00833, EC 5.4.99.2). Catalysed by methylmalonyl-CoA mutase: A0W34_14735, A0W34_14740.

[Further reactions]
- Enzyme N6-(dihydrolipoyl)lysine => Enzyme N6-(lipoyl)lysine. Enzyme N6-(dihydrolipoyl)lysine + NAD+ <=> Enzyme N6-(lipoyl)lysine + NADH + H+ (R07618, EC 1.8.1.4). Catalysed by dihydrolipoyl dehydrogenase: A0W34_07575, A0W34_22055, A0W34_28840.
- 3-Methylbutanoyl-CoA => 3-Methylcrotonyl-CoA. 3-Methylbutanoyl-CoA + FAD <=> 3-Methylcrotonyl-CoA + FADH2 (R04095, EC 1.3.8.7). Catalysed by acyl-CoA dehydrogenase: A0W34_01135, A0W34_12355, A0W34_26335.
- (S)-3-Hydroxy-3-methylglutaryl-CoA => Acetoacetate. (S)-3-Hydroxy-3-methylglutaryl-CoA <=> Acetyl-CoA + Acetoacetate (R01360, EC 4.1.3.4). Catalysed by hydroxymethylglutaryl-CoA lyase: A0W34_02270.
- (S)-2-Methylbutanoyl-CoA => 2-Methylbut-2-enoyl-CoA. (S)-2-Methylbutanoyl-CoA + Acceptor <=> 2-Methylbut-2-enoyl-CoA + Reduced acceptor (R03172, EC 1.3.8.7). Catalysed by acyl-CoA dehydrogenase: A0W34_01135, A0W34_12355, A0W34_26335.
- 2-Methylbut-2-enoyl-CoA => (2S,3S)-3-Hydroxy-2-methylbutanoyl-CoA. (2S,3S)-3-Hydroxy-2-methylbutanoyl-CoA <=> 2-Methylbut-2-enoyl-CoA + H2O (R04204, EC 4.2.1.17). Catalysed by enoyl-CoA hydratase: A0W34_11390, A0W34_18870; 3-hydroxyacyl-CoA dehydrogenase / enoyl-CoA hydratase / 3-hydroxybutyryl-CoA epimerase: A0W34_02065, A0W34_31475.
- (2S,3S)-3-Hydroxy-2-methylbutanoyl-CoA <=> 2-Methylacetoacetyl-CoA. (2S,3S)-3-Hydroxy-2-methylbutanoyl-CoA + NAD+ <=> 2-Methylacetoacetyl-CoA + NADH + H+ (R04203, EC 1.1.1.35). Catalysed by 3-hydroxyacyl-CoA dehydrogenase / enoyl-CoA hydratase / 3-hydroxybutyryl-CoA epimerase: A0W34_02065, A0W34_31475.
- 2-Methylacetoacetyl-CoA => Propanoyl-CoA + Acetyl-CoA. Propanoyl-CoA + Acetyl-CoA <=> CoA + 2-Methylacetoacetyl-CoA (R00927, EC 2.3.1.16). Catalysed by acetyl-CoA acyltransferase: A0W34_00810, A0W34_04250, A0W34_04410, A0W34_07005, A0W34_13435, A0W34_23675, A0W34_23720, A0W34_24495, A0W34_24505, A0W34_24895, A0W34_26300, A0W34_27065, A0W34_29665, A0W34_29965, A0W34_30305.
- Acetyl-CoA <=> Acetoacetyl-CoA. 2 Acetyl-CoA <=> CoA + Acetoacetyl-CoA (R00238, EC 2.3.1.16, 2.3.1.9). Catalysed by acetyl-CoA C-acetyltransferase: A0W34_01130, A0W34_02060, A0W34_02160, A0W34_04435, A0W34_05335, A0W34_05815, A0W34_18570, A0W34_20425, A0W34_20845, A0W34_21580, A0W34_21585, A0W34_24845, A0W34_24965, A0W34_25380, A0W34_29650, A0W34_29870, A0W34_31470, A0W34_32185; acetyl-CoA acyltransferase: A0W34_00810, A0W34_04250, A0W34_04410, A0W34_07005, A0W34_13435, A0W34_23675, A0W34_23720, A0W34_24495, A0W34_24505, A0W34_24895, A0W34_26300, A0W34_27065, A0W34_29665, A0W34_29965, A0W34_30305.
- 2-Methylpropanoyl-CoA => 2-Methylprop-2-enoyl-CoA. 2-Methylpropanoyl-CoA + Acceptor <=> 2-Methylprop-2-enoyl-CoA + Reduced acceptor (R02661, EC 1.3.8.7). Catalysed by acyl-CoA dehydrogenase: A0W34_01135, A0W34_12355, A0W34_26335.
- 2-Methylprop-2-enoyl-CoA => (S)-3-Hydroxyisobutyryl-CoA. 2-Methylprop-2-enoyl-CoA + H2O <=> (S)-3-Hydroxyisobutyryl-CoA (R04224, EC 4.2.1.17). Catalysed by enoyl-CoA hydratase: A0W34_11390, A0W34_18870; 3-hydroxyacyl-CoA dehydrogenase / enoyl-CoA hydratase / 3-hydroxybutyryl-CoA epimerase: A0W34_02065, A0W34_31475.
- (S)-Methylmalonate semialdehyde => Methylmalonate. (S)-Methylmalonate semialdehyde + NAD+ + H2O <=> Methylmalonate + NADH + H+ (R03869, EC 1.2.1.3). Catalysed by aldehyde dehydrogenase (NAD+): A0W34_02705, A0W34_05250, A0W34_16150, A0W34_23760, A0W34_29525, A0W34_30045, A0W34_30215, A0W34_30360.
- 3-Methylcrotonyl-CoA <=> 3-Hydroxyisovaleryl-CoA. 3-Hydroxyisovaleryl-CoA <=> 3-Methylcrotonyl-CoA + H2O (R04137, EC 4.2.1.17). Catalysed by enoyl-CoA hydratase: A0W34_11390, A0W34_18870; 3-hydroxyacyl-CoA dehydrogenase / enoyl-CoA hydratase / 3-hydroxybutyryl-CoA epimerase: A0W34_02065, A0W34_31475.

[Modules complete in this genome]
- Propanoyl-CoA metabolism, propanoyl-CoA => succinyl-CoA (M00741)
